One subsystem of SRR9275195.asm1 (Gibbons-Lab/2021_microbiome_course_data), a genome-scale metabolic model of an organism or community that the file does not name: 34 reactions and 4 genes.
The model file names no subsystems; reactions are grouped by the subsystem or pathway that their identifiers have in BiGG, VMH, KEGG or MetaCyc, so a group may be only a fragment of its pathway.

- Acetyl-CoA + Hexanoyl-CoA (n-C6:0CoA) <=> 3-Oxooctanoyl-CoA + CoA in the cytosol. Acetyl-CoA C-acyltransferase (hexanoyl-CoA) (r) (EC 2.3.1.9), no gene assigned. MetaNetX MNXR95197.
- 3-Oxooctanoyl-CoA + H+ + NADH <=> (S)-3-Hydroxyoctanoyl-CoA + NAD+ in the cytosol. 3-hydroxyacyl-CoA dehydrogenase (3-oxooctanoyl-CoA) (EC 1.1.1.211, 1.1.1.35), encoded by k141_11_24. Rhea 31195, 31196; KEGG R04745; MetaNetX MNXR100544.
- (S)-3-Hydroxyoctanoyl-CoA <=> H2O + Trans-Oct-2-enoyl-CoA in the cytosol. 3-hydroxyacyl-CoA dehydratase (3-hydroxyoctanoyl-CoA) (EC 4.2.1.17, 4.2.1.74), encoded by k141_11_24. Rhea 31199, 31200; KEGG R04746; MetaNetX MNXR97888.
- FAD + Octanoyl-CoA (n-C8:0CoA) <=> FADH2 + Trans-Oct-2-enoyl-CoA in the cytosol. Acyl-CoA dehydrogenase (octanoyl-CoA) (EC 1.3.3.6, 1.3.8.7, 1.3.8.8, 1.3.99.-, 1.3.99.3), no gene assigned. Rhea 30943, 30944; KEGG R03777; MetaNetX MNXR95304.
- (S)-3-Hydroxyoctanoyl-CoA + NAD+ => 3-Oxooctanoyl-CoA + H+ + NADH in the cytosol. 3-hydroxyacyl-CoA dehydrogenase (3-oxooctanoyl-CoA) (EC 1.1.1.211, 1.1.1.35), encoded by k141_11_24. Rhea 31195, 31196; KEGG R04745; MetaNetX MNXR100544.
- Acetyl-CoA + ATP + Bicarbonate => ADP + H+ + Malonyl CoA + Phosphate in the cytosol. Acetyl-CoA carboxylase (EC 6.4.1.2), encoded by k141_54_7 or k141_54_8 or (k141_54_7 and k141_54_8). Rhea 11308, 11309; KEGG R00742; MetaNetX MNXR95219.
- Acyl carrier protein + Malonyl CoA <=> CoA + Malonyl-[acyl-carrier protein] in the cytosol. Malonyl-CoA-ACP transacylase (EC 2.3.1.-, 2.3.1.0, 2.3.1.39, 2.3.1.85, 2.3.1.86), encoded by k141_54_9. KEGG R01626; MetaNetX MNXR101421.
- Decanoyl-CoA (n-C10:0CoA) + FAD <=> Trans-Dec-2-enoyl-CoA + FADH2 in the cytosol. Acyl-CoA dehydrogenase (decanoyl-CoA) (EC 1.3.99.3), no gene assigned. MetaNetX MNXR95298.
- (S)-3-Hydroxydecanoyl-CoA <=> Trans-Dec-2-enoyl-CoA + H2O in the cytosol. 3-hydroxyacyl-CoA dehydratase (3-hydroxydecanoyl-CoA) (EC 4.2.1.17, 4.2.1.74), encoded by k141_11_24. Rhea 31191, 31192; KEGG R04744; MetaNetX MNXR97889.
- Tetradecenoyl-CoA (n-C14:1CoA) <=> Trans-Tetradec-2-enoyl-CoA in the cytosol. 3-cis-2-trans-enoyl-CoA isomerase (EC 5.3.3.8), encoded by k141_11_24. MetaNetX MNXR96940.
- (S)-3-Hydroxytetradecanoyl-CoA <=> H2O + Trans-Tetradec-2-enoyl-CoA in the cytosol. 3-hydroxyacyl-CoA dehydratase (3-hydroxytetradecanoyl-CoA) (EC 4.2.1.17, 4.2.1.74), encoded by k141_11_24. Rhea 31171, 31172; KEGG R04740; MetaNetX MNXR97891.
- Hexadecenoyl-CoA (n-C16:1CoA) <=> Trans-Hexadec-2-enoyl-CoA in the cytosol. 3-cis-2-trans-enoyl-CoA isomerase (EC 5.3.3.8), encoded by k141_11_24. MetaNetX MNXR96941.
- (S)-3-Hydroxyhexadecanoyl-CoA <=> H2O + Trans-Hexadec-2-enoyl-CoA in the cytosol. 3-hydroxyacyl-CoA dehydratase (3-hydroxyhexadecanoyl-CoA) (EC 4.2.1.17, 4.2.1.74), encoded by k141_11_24. Rhea 31163, 31164; KEGG R04738; MetaNetX MNXR97892.
- Octadecenoyl-CoA (n-C18:1CoA) <=> Trans-Octadec-2-enoyl-CoA in the cytosol. 3-cis-2-trans-enoyl-CoA isomerase (EC 5.3.3.8), encoded by k141_11_24. MetaNetX MNXR96942.
- (S)-3-Hydroxyoctadecanoyl-CoA <=> H2O + Trans-Octadec-2-enoyl-CoA in the cytosol. 3-hydroxyacyl-CoA dehydratase (3-hydroxyoctadecanoyl-CoA) (EC 4.2.1.134, 4.2.1.17), encoded by k141_11_24. MetaNetX MNXR97893.
- 3-Ocopentanoyl-CoA + H+ + NADH <=> 3-Hydroxypentoyl-CoA + NAD+ in the cytosol. 3-hydroxyacyl-CoA dehydrogenase (3-hydroxyacyl-CoA dehydrogenase (3-oxovaleryl-CoA)), encoded by k141_11_24. MetaNetX MNXR100745.
- 3-Hydroxypentoyl-CoA <=> H2O + Pent-2-enoyl-CoA in the cytosol. 3-hydroxyacyl-CoA dehydratase (3-hydroxypentanoyl-CoA), encoded by k141_11_24. MetaNetX MNXR105198.
- (S)-3-Hydroxybutanoyl-CoA <=> Crotonoyl-CoA + H2O in the cytosol. 3-hydroxyacyl-CoA dehydratase (3-hydroxybutanoyl-CoA) (EC 4.2.1.150, 4.2.1.17, 4.2.1.55), encoded by k141_11_24. Rhea 26558, 26559; KEGG R03026; MetaNetX MNXR97883.
- (S)-3-Hydroxyhexanoyl-CoA <=> H2O + Trans-Hex-2-enoyl-CoA in the cytosol. 3-hydroxyacyl-CoA dehydratase (3-hydroxyhexanoyl-CoA) (EC 4.2.1.17, 4.2.1.74), encoded by k141_11_24. Rhea 30547, 30548; KEGG R04749; MetaNetX MNXR97886.
- (S)-3-Hydroxydodecanoyl-CoA <=> Trans-Dodec-2-enoyl-CoA + H2O in the cytosol. 3-hydroxyacyl-CoA dehydratase (3-hydroxydodecanoyl-CoA) (EC 4.2.1.17, 4.2.1.74), encoded by k141_11_24. Rhea 31075, 31076; KEGG R04170; MetaNetX MNXR97890.
- Acetoacetyl-CoA + H+ + NADH <=> (S)-3-Hydroxybutanoyl-CoA + NAD+ in the cytosol. 3-hydroxyacyl-CoA dehydrogenase (acetoacetyl-CoA) (EC 1.1.1.35), encoded by k141_11_24. Rhea 30799, 30800; KEGG R01975; MetaNetX MNXR100541.
- (S)-3-Hydroxybutanoyl-CoA + NAD+ => Acetoacetyl-CoA + H+ + NADH in the cytosol. 3-hydroxyacyl-CoA dehydrogenase (acetoacetyl-CoA) (EC 1.1.1.35), encoded by k141_11_24. Rhea 30799, 30800; KEGG R01975; MetaNetX MNXR100541.
- 3-Oxohexanoyl-CoA + H+ + NADH <=> (S)-3-Hydroxyhexanoyl-CoA + NAD+ in the cytosol. 3-hydroxyacyl-CoA dehydrogenase (3-oxohexanoyl-CoA) (EC 1.1.1.211, 1.1.1.35), encoded by k141_11_24. Rhea 31143, 31144; KEGG R04748; MetaNetX MNXR100543.
- (S)-3-Hydroxyhexanoyl-CoA + NAD+ => 3-Oxohexanoyl-CoA + H+ + NADH in the cytosol. 3-hydroxyacyl-CoA dehydrogenase (3-oxohexanoyl-CoA) (EC 1.1.1.211, 1.1.1.35), encoded by k141_11_24. Rhea 31143, 31144; KEGG R04748; MetaNetX MNXR100543.
- 3-Oxodecanoyl-CoA + H+ + NADH <=> (S)-3-Hydroxydecanoyl-CoA + NAD+ in the cytosol. 3-hydroxyacyl-CoA dehydrogenase (3-oxodecanoyl-CoA) (EC 1.1.1.211, 1.1.1.35), encoded by k141_11_24. Rhea 31187, 31188; KEGG R04743; MetaNetX MNXR100545.
- (S)-3-Hydroxydecanoyl-CoA + NAD+ => 3-Oxodecanoyl-CoA + H+ + NADH in the cytosol. 3-hydroxyacyl-CoA dehydrogenase (3-oxodecanoyl-CoA) (EC 1.1.1.211, 1.1.1.35), encoded by k141_11_24. Rhea 31187, 31188; KEGG R04743; MetaNetX MNXR100545.
- 3-Oxododecanoyl-CoA + H+ + NADH <=> (S)-3-Hydroxydodecanoyl-CoA + NAD+ in the cytosol. 3-hydroxyacyl-CoA dehydrogenase (3-oxododecanoyl-CoA) (EC 1.1.1.211, 1.1.1.35), encoded by k141_11_24. Rhea 31179, 31180; KEGG R04741; MetaNetX MNXR100546.
- (S)-3-Hydroxydodecanoyl-CoA + NAD+ => 3-Oxododecanoyl-CoA + H+ + NADH in the cytosol. 3-hydroxyacyl-CoA dehydrogenase (3-oxododecanoyl-CoA) (EC 1.1.1.211, 1.1.1.35), encoded by k141_11_24. Rhea 31179, 31180; KEGG R04741; MetaNetX MNXR100546.
- 3-Oxotetradecanoyl-CoA + H+ + NADH <=> (S)-3-Hydroxytetradecanoyl-CoA + NAD+ in the cytosol. 3-hydroxyacyl-CoA dehydrogenase (3-oxotetradecanoyl-CoA) (EC 1.1.1.211, 1.1.1.35), encoded by k141_11_24. Rhea 31167, 31168; KEGG R04739; MetaNetX MNXR100547.
- (S)-3-Hydroxytetradecanoyl-CoA + NAD+ => 3-Oxotetradecanoyl-CoA + H+ + NADH in the cytosol. 3-hydroxyacyl-CoA dehydrogenase (3-oxotetradecanoyl-CoA) (EC 1.1.1.211, 1.1.1.35), encoded by k141_11_24. Rhea 31167, 31168; KEGG R04739; MetaNetX MNXR100547.
- 3-Oxohexadecanoyl-CoA + H+ + NADH <=> (S)-3-Hydroxyhexadecanoyl-CoA + NAD+ in the cytosol. 3-hydroxyacyl-CoA dehydrogenase (3-oxohexadecanoyl-CoA) (EC 1.1.1.211, 1.1.1.35), encoded by k141_11_24. Rhea 31159, 31160; KEGG R04737; MetaNetX MNXR100548.
- (S)-3-Hydroxyhexadecanoyl-CoA + NAD+ => 3-Oxohexadecanoyl-CoA + H+ + NADH in the cytosol. 3-hydroxyacyl-CoA dehydrogenase (3-oxohexadecanoyl-CoA) (EC 1.1.1.211, 1.1.1.35), encoded by k141_11_24. Rhea 31159, 31160; KEGG R04737; MetaNetX MNXR100548.
- 3-Oxooctadecanoyl-CoA + H+ + NADH <=> (S)-3-Hydroxyoctadecanoyl-CoA + NAD+ in the cytosol. 3-hydroxyacyl-CoA dehydrogenase (3-oxooctadecanoyl-CoA), peroxisomal (EC 1.1.1.35), encoded by k141_11_24. MetaNetX MNXR100549.
- (S)-3-Hydroxyoctadecanoyl-CoA + NAD+ => 3-Oxooctadecanoyl-CoA + H+ + NADH in the cytosol. 3-hydroxyacyl-CoA dehydrogenase (3-oxooctadecanoyl-CoA) (EC 1.1.1.35), encoded by k141_11_24. MetaNetX MNXR100549.

Genes: k141_54_7, k141_54_8, k141_11_24, k141_54_9

Subsystem: Membrane Lipid Metabolism